2015_04_27_model (marichards/methanococcus): Histidine metabolism
Organism: an organism or community that the file does not name
10 reactions and 12 genes.
The model file names no subsystems; reactions are grouped by the subsystem or pathway that their identifiers have in BiGG, VMH, KEGG or MetaCyc, so a group may be only a fragment of its pathway.

1. 5-Amino-2-oxopentanoate:2-oxoglutarate aminotransferase (rxn02320_c0), EC 2.6.1.9
   2-Oxoglutarate + L-histidinol-phosphate <-> L-Glutamate + imidazole_acetol-phosphate  (cytosol)
   Genes: mmp1216 and mmp1527
   KEGG R03243

2. 1-(5-Phospho-D-ribosyl)-ATP:pyrophosphate phosphoribosyl-transferase (rxn00789_c0), EC 2.4.2.17
   ATP + PRPP -> PPi + Phosphoribosyl-ATP  (cytosol)
   Genes: mmp0947
   KEGG R01071

3. Phosphoribosyl-ATP pyrophosphohydrolase (rxn02834_c0), EC 3.6.1.31
   H2O + Phosphoribosyl-ATP -> PPi + Phosphoribosyl-AMP  (cytosol)
   Genes: mmp0280 and mmp0051
   KEGG R04035

4. 1-(5-phospho-D-ribosyl)-AMP 1,6-hydrolase (rxn02835_c0), EC 3.5.4.19
   H2O + Phosphoribosyl-AMP <-> phosphoribosylformiminoaicar-phosphate  (cytosol)
   Genes: mmp0280 and mmp0051
   KEGG R04037

5. N-(5'-Phospho-D-ribosylformimino)-5-amino-1- (rxn03175_c0), EC 5.3.1.16
   phosphoribosylformiminoaicar-phosphate <-> phosphoribulosylformimino-AICAR-phosphate  (cytosol)
   Genes: mmp0417
   KEGG R04640

6. Imidazole-glycerol-3-phosphate synthase (rxn03135_c0), EC 2.4.2.-, 4.1.3.-, 4.3.2.10
   L-Glutamine + phosphoribulosylformimino-AICAR-phosphate -> H + L-Glutamate + AICAR + D-erythro-imidazol-glycerol-phosphate  (cytosol)
   Genes: (mmp0256 or mmp1082) and (mmp1722 or mmp1083)
   KEGG R04558

7. D-erythro-1-(Imidazol-4-yl)glycerol 3-phosphate hydro-lyase (rxn02473_c0), EC 4.2.1.19
   D-erythro-imidazol-glycerol-phosphate -> H2O + imidazole_acetol-phosphate  (cytosol)
   Genes: mmp0548
   KEGG R03457

8. L-Histidinol-phosphate phosphohydrolase (rxn02160_c0), EC 3.1.3.15
   H2O + L-histidinol-phosphate -> H + Phosphate + L-Histidinol  (cytosol)
   Genes: mmp0548
   KEGG R03013

9. L-Histidinol:NAD+ oxidoreductase (rxn02159_c0), EC 1.1.1.23
   NAD + L-Histidinol <-> H + NADH + L-Histidinal  (cytosol)
   Genes: mmp0968
   KEGG R03012

10. L-Histidinal:NAD+ oxidoreductase (rxn00863_c0), EC 1.1.1.23
   H2O + NAD + L-Histidinal -> 2 H + NADH + L-Histidine  (cytosol)
   Genes: mmp0968
   KEGG R01163

Genes: mmp0280, mmp0051, mmp0417, mmp1216, mmp1527, mmp0968, mmp0548, mmp0947, mmp0256, mmp1082, mmp1722, mmp1083